One subsystem of Lactobacillus plantarum strain RI-029 (Tjmoutinho/Lactobacillus), a genome-scale metabolic model of Lactiplantibacillus plantarum: 11 reactions and 7 genes.
The model file names no subsystems; reactions are grouped by the subsystem or pathway that their identifiers have in BiGG, VMH, KEGG or MetaCyc, so a group may be only a fragment of its pathway.

reaction | equation | compartment | EC | gene rule | PMID
ATP:pantothenate 4'-phosphotransferase | ATP + PAN ⇌ ADP + H+ + 4-phosphopantothenate | cytosol | 2.7.1.33 | 1590_._624_._peg_._1674 or 1590_._624_._peg_._1674 | -
(R)-4'-Phosphopantothenate:L-cysteine ligase | CTP + L-Cysteine + 4-phosphopantothenate → PPi + CMP + 2 H+ + (R)-4'-Phosphopantothenoyl-L-cysteine | cytosol | 6.3.2.5 | 1590_._624_._peg_._604 | -
ATP:pantothenate 4'-phosphotransferase | ATP + N-Pantothenoylcysteine ⇌ ADP + H+ + (R)-4'-Phosphopantothenoyl-L-cysteine | cytosol | 2.7.1.33 | 1590_._624_._peg_._1674 | -
N-[(R)-4'-Phosphopantothenoyl]-L-cysteine carboxy-lyase | H+ + (R)-4'-Phosphopantothenoyl-L-cysteine → CO2 + Phosphopantetheine | cytosol | 4.1.1.36 | 1590_._624_._peg_._604 and 1590_._624_._peg_._604 | -
ATP:pantetheine-4'-phosphate adenylyltransferase | ATP + Phosphopantetheine ⇌ PPi + Dephospho-CoA | cytosol | 2.7.7.3 | 1590_._624_._peg_._2886 | -
ATP:dephospho-CoA 3'-phosphotransferase | ATP + Dephospho-CoA → ADP + CoA + H+ | cytosol | 2.7.1.24 | 1590_._624_._peg_._2124 | -
ATP:pantothenate 4'-phosphotransferase | ATP + Pantetheine ⇌ ADP + H+ + Phosphopantetheine | cytosol | 2.7.1.33, 2.7.1.34 | 1590_._624_._peg_._1674 | -
(R)-4'-Phosphopantothenate:L-cysteine ligase | ATP + L-Cysteine + 4-phosphopantothenate → PPi + AMP + 2 H+ + (R)-4'-Phosphopantothenoyl-L-cysteine | cytosol | 6.3.2.5, 6.3.2.51 | 1590_._624_._peg_._604 | -
(R)-Pantoate:NADP+ 2-oxidoreductase | NADP + Pantoate ⇌ NADPH + H+ + 2-Dehydropantoate | cytosol | 1.1.1.169 | (1590_._624_._peg_._1608 or 1590_._624_._peg_._2617) or (1590_._624_._peg_._1608 or 1590_._624_._peg_._2617) | -
5,10-Methylenetetrahydrofolate:3-methyl-2-oxobutanoate hydroxymethyltransferase | H2O + 3-Methyl-2-oxobutanoate + 5-10-Methylenetetrahydrofolate ⇌ Tetrahydrofolate + 2-Dehydropantoate | cytosol | 2.1.2.11 | 1590_._624_._peg_._154 | -
CoA:apo-[acyl-carrier-protein] pantetheinephosphotransferase | CoA + apo-ACP → Adenosine 3-5-bisphosphate + ACP | cytosol | 2.7.8.-, 2.7.8.7 | - | -

Genes: 1590_._624_._peg_._604, 1590_._624_._peg_._2124, 1590_._624_._peg_._2886, 1590_._624_._peg_._1674, 1590_._624_._peg_._1608, 1590_._624_._peg_._2617, 1590_._624_._peg_._154

Subsystem: Pantothenate and CoA biosynthesis